Naphthalene degradation in Staphylococcus aureus M1374
Subsystem of AGORA2 Staphylococcus aureus M1374, a genome-scale metabolic model of Staphylococcus aureus M1374, version 2.01. It holds 3 reactions and 1 gene.

- 4-Hydroxymethylsalicylate + 2 H+ + NADH + O2 -> 4-Hydroxymethylcatechol + CO2 + H2O + NAD+ in the cytosol. salicylate,NADH:oxygen oxidoreductase (EC 1.14.13.1), encoded by WWO_RS15310.
- 2 H+ + m-Cresotic acid + NADH + O2 -> 4-Methylcatechol + CO2 + H2O + NAD+ in the cytosol. salicylate,NADH:oxygen oxidoreductase (EC 1.14.13.1), encoded by WWO_RS15310.
- 3-Methylsalicylate + 2 H+ + NADH + O2 -> 3-Methylcatechol + CO2 + H2O + NAD+ in the cytosol. salicylate,NADH:oxygen oxidoreductase (EC 1.14.13.1), encoded by WWO_RS15310.